Cardiolipin Biosynthesis CL(15:0/18:2(9Z,11Z)/19:0/24:0) (SMP0221927, PW223620)

Organism: Homo sapiens
Category: Metabolite Pathway / Metabolic

Summary:
Cardiolipin (CL) is an important component of the inner mitochondrial membrane where it constitutes about 20% of the total lipid composition. It is essential for the optimal function of numerous enzymes that are involved in mitochondrial energy metabolism (Wikipedia). Cardiolipin biosynthesis occurs mainly in the mitochondria, but there also exists an alternative synthesis route for CDP-diacylglycerol that takes place in the endoplasmic reticulum. This second route may supplement this pathway. All membrane-localized enzymes are coloured dark green in the image. First, dihydroxyacetone phosphate (or glycerone phosphate) from glycolysis is used by the cytosolic enzyme glycerol-3-phosphate dehydrogenase [NAD(+)] to synthesize sn-glycerol 3-phosphate. Second, the mitochondrial outer membrane enzyme glycerol-3-phosphate acyltransferase esterifies an acyl-group to the sn-1 position of sn-glycerol 3-phosphate to form 1-acyl-sn-glycerol 3-phosphate (lysophosphatidic acid or LPA). Third, the enzyme 1-acyl-sn-glycerol-3-phosphate acyltransferase converts LPA into phosphatidic acid (PA or 1,2-diacyl-sn-glycerol 3-phosphate) by esterifying an acyl-group to the sn-2 position of the glycerol backbone. PA is then transferred to the inner mitochondrial membrane to continue cardiolipin synthesis. Fourth, magnesium-dependent phosphatidate cytidylyltransferase catalyzes the conversion of PA into CDP-diacylglycerol. Fifth, CDP-diacylglycerol--glycerol-3-phosphate 3-phosphatidyltransferase synthesizes phosphatidylglycerophosphate (PGP). Sixth, phosphatidylglycerophosphatase and protein-tyrosine phosphatase dephosphorylates PGP to form phosphatidylglycerol (PG). Last, cardiolipin synthase catalyzes the synthesis of cardiolipin by transferring a phosphatidyl group from a second CDP-diacylglycerol to PG. It requires a divalent metal cation cofactor.

Reactions among these elements:
1. Dihydroxyacetone phosphate + NADH => Glycerol 3-phosphate + NAD; catalyst: Glycerol-3-phosphate dehydrogenase [NAD(+)], cytoplasmic (GPD1)
2. CDP-DG(15:0/15:0) + Glycerol 3-phosphate => PGP(15:0/15:0) + Cytidine monophosphate; catalyst: CDP-diacylglycerol--glycerol-3-phosphate 3-phosphatidyltransferase, mitochondrial

Proteins:
Glycerol-3-phosphate dehydrogenase [NAD(+)], cytoplasmic (GPD1, P21695); 1-Acyl-sn-glycerol-3-phosphate acyltransferase epsilon (AGPAT5, Q9NUQ2); Phosphatidate cytidylyltransferase 2 (CDS2, O95674); CDP-diacylglycerol--glycerol-3-phosphate 3-phosphatidyltransferase, mitochondrial (PGS1, Q32NB8); Phosphatidylglycerophosphatase and protein-tyrosine phosphatase 1 (PTPMT1, Q8WUK0); Cardiolipin synthase (CRLS1, Q9UJA2); Glycerol-3-phosphate acyltransferase

Genes in the diagram:
GPAM

Metabolites:
CDP-DG(15:0/15:0); Coenzyme A; Cytidine monophosphate; Cytidine triphosphate; Dihydroxyacetone phosphate; Glycerol 3-phosphate; Hydrogen Ion; LysoPA(15:0/0:0); NAD; NADH; Oleoyl-CoA; PA(15:0/15:0); PG(16:0/16:0); PGP(15:0/15:0); Phosphate; Pyrophosphate; Tetradecanoyl-CoA ; Water

References:
PMID 16678169, PMID 21173190, PMID 22409430, PMID 18238778, PMID 16460752, PMID 24549054, PMID 7772607, PMID 14702039, PMID 17974005